De Novo Triacylglycerol Biosynthesis TG(i-21:0/13:0/i-14:0) (SMP0107600, PW108641)

Organism: Rattus norvegicus
Category: Metabolic

Summary:
A triglyceride (TG, triacylglycerol, TAG, or triacylglyceride) is an ester derived from glycerol and three fatty acids. Triglycerides are the main constituents of body fat in humans and other animals, as well as vegetable fat. They are also present in the blood to enable the bidirectional transference of adipose fat and blood glucose from the liver, and are a major component of human skin oils (Wikipedia). De novo biosynthesis of triglycerides is also known as the phosphatidic acid pathway, and it is mainly associated with the liver and adipose tissue. All membrane-localized enzymes are coloured dark green in the image. First, dihydroxyacetone phosphate (or glycerone phosphate) from glycolysis is used by the cytosolic enzyme glycerol-3-phosphate dehydrogenase [NAD(+)] to synthesize sn-glycerol 3-phosphate. Second, the mitochondrial outer membrane enzyme glycerol-3-phosphate acyltransferase esterifies an acyl-group to the sn-1 position of sn-glycerol 3-phosphate to form 1-acyl-sn-glycerol 3-phosphate (lysophosphatidic acid or LPA). The next three steps are localized to the endoplasmic reticulum membrane. The enzyme 1-acyl-sn-glycerol-3-phosphate acyltransferase converts LPA into phosphatidic acid (1,2-diacyl-sn-glycerol 3-phosphate) by esterifying an acyl-group to the sn-2 position of the glycerol backbone. Next, magnesium-dependent phosphatidate phosphatase catalyzes the conversion of phosphatidic acid into diacylglycerol. Last, the enzyme diacylglycerol O-acyltransferase synthesizes triacylglycerol from diacylglycerol and a fatty acyl-CoA.

Reactions and transport:
1. NADH + Dihydroxyacetone phosphate + Hydrogen Ion => NAD + Glycerol 3-phosphate; enzyme: Glycerol-3-phosphate dehydrogenase [NAD(+)], cytoplasmic (Gpd1l)
2. Isoheneicosanoyl-CoA + Glycerol 3-phosphate => Coenzyme A + LPA(i-21:0/0:0); enzyme: Glycerol-3-phosphate acyltransferase 2, mitochondrial (Gpat2)
3. Transport: LPA(i-21:0/0:0) [Mitochondrial Outer Membrane] => LPA(i-21:0/0:0) [Endoplasmic Reticulum Membrane]
4. LPA(i-21:0/0:0) + Tridecanoyl-CoA => Coenzyme A + PA(i-21:0/13:0); enzyme: 1-acylglycerol-3-phosphate O-acyltransferase 1
5. Water + PA(i-21:0/13:0) => DG(i-21:0/13:0/0:0) + Phosphate; enzyme: Lipin 2
6. DG(i-21:0/13:0/0:0) + Isotetradecanoyl-CoA => Coenzyme A + TG(i-21:0/13:0/i-14:0); enzyme: Diacylglycerol O-acyltransferase (Dgat1)

Linked pathways:
Glycolysis via Dihydroxyacetone phosphate

Proteins:
Glycerol-3-phosphate dehydrogenase [NAD(+)] (Gpd1l, D3ZAP9); Glycerol-3-phosphate acyltransferase 2, mitochondrial (Gpat2, D3ZI76); 1-acylglycerol-3-phosphate O-acyltransferase 1; Lipin 2; Diacylglycerol O-acyltransferase 1 (Dgat1, Q9ERM3)

Metabolites:
Coenzyme A; DG(i-21:0/13:0/0:0); Dihydroxyacetone phosphate; Glycerol 3-phosphate; Hydrogen Ion; Isoheneicosanoyl-CoA; Isotetradecanoyl-CoA; LPA(i-21:0/0:0); NAD; NADH; PA(i-21:0/13:0); Phosphate; TG(i-21:0/13:0/i-14:0); Tridecanoyl-CoA; Water